Transport, Inner Membrane in an organism or community that the file does not name (part 2 of 2)
Subsystem of 131 (SBRG/bigg_models), a genome-scale metabolic model of an organism or community that the file does not name. It holds 321 reactions and 235 genes.

167. KDO(2)-lipid IV A transport via ABC system (periplasm) (K2L4Aabcpp)
   KDO(2)-lipid IV(A) [cytosol] + H2O [cytosol] + ATP [cytosol] -> ADP [cytosol] + H+ [cytosol] + Phosphate [cytosol] + KDO(2)-lipid IV(A) [periplasm]
   Genes: EcE24377A_1012

168. L-LACt2rpp
   H+ [periplasm] + L-Lactate [periplasm] <-> L-Lactate [cytosol] + H+ [cytosol]
   Genes: EcE24377A_3434

169. L-alanyl-D-glutamate transport in via proton symport (periplasm) (LALADGLUtpp)
   H+ [periplasm] + L-alanine-D-glutamate [periplasm] -> L-alanine-D-glutamate [cytosol] + H+ [cytosol]
   Genes: EcE24377A_1844 or EcE24377A_3978 or EcE24377A_4685 or EcE24377A_0734

170. L-alanyl-L-glutamate transport in via proton symport (periplasm) (LALALGLUtpp)
   H+ [periplasm] + L-alanine-L-glutamate [periplasm] -> H+ [cytosol] + L-alanine-L-glutamate [cytosol]
   Genes: EcE24377A_1844 or EcE24377A_3978 or EcE24377A_4685 or EcE24377A_0734

171. L-leucine transport via ABC system (periplasm) (LEUabcpp)
   L-Leucine [periplasm] + H2O [cytosol] + ATP [cytosol] -> H+ [cytosol] + L-Leucine [cytosol] + ADP [cytosol] + Phosphate [cytosol]
   Genes: (EcE24377A_3933 and EcE24377A_3934 and EcE24377A_3936 and EcE24377A_3942 and EcE24377A_3935) or (EcE24377A_3933 and EcE24377A_3934 and EcE24377A_3936 and EcE24377A_3937 and EcE24377A_3935)

172. L-leucine reversible transport via proton symport (periplasm) (LEUt2rpp)
   H+ [periplasm] + L-Leucine [periplasm] <-> H+ [cytosol] + L-Leucine [cytosol]
   Genes: EcE24377A_0431

173. Lipoate transport via proton symport (periplasm) (LIPOt2pp)
   H+ [periplasm] + Lipoate [periplasm] -> Lipoate [cytosol] + H+ [cytosol]

174. L-Lyxose transport via proton symport (periplasm) (LYXt2pp)
   H+ [periplasm] + L-Lyxose [periplasm] -> L-Lyxose [cytosol] + H+ [cytosol]
   Genes: EcE24377A_4438

175. D-Malate transport via proton symport (2 H) (periplasm) (MALDt2_2pp)
   2 H+ [periplasm] + D-Malate [periplasm] -> 2 H+ [cytosol] + D-Malate [cytosol]
   Genes: EcE24377A_4016

176. Maltohexaose transport via ABC system (periplasm) (MALTHXabcpp)
   H2O [cytosol] + ATP [cytosol] + Maltohexaose [periplasm] -> Phosphate [cytosol] + ADP [cytosol] + Maltohexaose [cytosol] + H+ [cytosol]
   Genes: EcE24377A_4586 and EcE24377A_4584 and EcE24377A_4583 and EcE24377A_4587

177. Maltopentaose transport via ABC system (periplasm) (MALTPTabcpp)
   H2O [cytosol] + ATP [cytosol] + Maltopentaose [periplasm] -> Maltopentaose [cytosol] + H+ [cytosol] + Phosphate [cytosol] + ADP [cytosol]
   Genes: EcE24377A_4586 and EcE24377A_4584 and EcE24377A_4583 and EcE24377A_4587

178. Maltotriose transport via ABC system (periplasm) (MALTTRabcpp), EC 3.6.3
   ATP [cytosol] + H2O [cytosol] + Maltotriose [periplasm] -> H+ [cytosol] + ADP [cytosol] + Phosphate [cytosol] + Maltotriose [cytosol]
   Genes: EcE24377A_4586 and EcE24377A_4584 and EcE24377A_4583 and EcE24377A_4587

179. Maltotetraose transport via ABC system (periplasm) (MALTTTRabcpp), EC 3.6.3
   H2O [cytosol] + ATP [cytosol] + Maltotetraose [periplasm] -> H+ [cytosol] + Phosphate [cytosol] + ADP [cytosol] + Maltotetraose [cytosol]
   Genes: EcE24377A_4586 and EcE24377A_4584 and EcE24377A_4583 and EcE24377A_4587

180. Maltose transport via ABC system (periplasm) (MALTabcpp), EC 3.6.3.19
   ATP [cytosol] + H2O [cytosol] + Maltose [periplasm] -> H+ [cytosol] + Maltose [cytosol] + Phosphate [cytosol] + ADP [cytosol]
   Genes: EcE24377A_4586 and EcE24377A_4584 and EcE24377A_4583 and EcE24377A_4587

181. Maltose transport via PEP:Pyr PTS (periplasm) (MALTptspp)
   Phosphoenolpyruvate [cytosol] + Maltose [periplasm] -> Pyruvate [cytosol] + Maltose 6'-phosphate [cytosol]
   Genes: EcE24377A_2704 and EcE24377A_1829 and EcE24377A_2702 and EcE24377A_2703

182. Mannose-6-phosphate transport via phosphate antiport (periplasm) (MAN6Pt6_2pp)
   D-Mannose 6-phosphate [periplasm] + 2 Phosphate [cytosol] -> 2 Phosphate [periplasm] + D-Mannose 6-phosphate [cytosol]
   Genes: EcE24377A_4174

183. 2-O-alpha-mannosyl-D-glycerate transport via PEP:Pyr PTS (periplasm) (MANGLYCptspp)
   2(alpha-D-Mannosyl)-D-glycerate [periplasm] + Phosphoenolpyruvate [cytosol] -> Pyruvate [cytosol] + 2(alpha-D-Mannosyl-6-phosphate)-D-glycerate [cytosol]
   Genes: EcE24377A_0757 and EcE24377A_2702 and EcE24377A_2703

184. D-mannose transport via PEP:Pyr PTS (periplasm) (MANptspp)
   D-Mannose [periplasm] + Phosphoenolpyruvate [cytosol] -> Pyruvate [cytosol] + D-Mannose 6-phosphate [cytosol]
   Genes: EcE24377A_2045 and EcE24377A_2046 and EcE24377A_2047 and EcE24377A_2702 and EcE24377A_2703

185. Methanol reversible transport via diffusion (periplasm) (MEOHtrpp)
   Methanol [periplasm] <-> Methanol [cytosol]
   Genes: none (spontaneous)

186. D-methionine transport via ABC system (periplasm) (METDabcpp)
   D-Methionine [periplasm] + H2O [cytosol] + ATP [cytosol] -> H+ [cytosol] + Phosphate [cytosol] + D-Methionine [cytosol] + ADP [cytosol]
   Genes: EcE24377A_0205 and EcE24377A_0206 and EcE24377A_0204

187. L-methionine S-oxide transport via ABC system (periplasm) (METSOX1abcpp)
   H2O [cytosol] + ATP [cytosol] + L-Methionine Sulfoxide [periplasm] -> H+ [cytosol] + Phosphate [cytosol] + ADP [cytosol] + L-Methionine Sulfoxide [cytosol]

188. L-methionine R-oxide transport via ABC system (periplasm) (METSOX2abcpp)
   H2O [cytosol] + ATP [cytosol] + L-methionine-R-sulfoxide [periplasm] -> L-methionine-R-sulfoxide [cytosol] + H+ [cytosol] + ADP [cytosol] + Phosphate [cytosol]

189. L-methionine transport via ABC system (periplasm) (METabcpp)
   H2O [cytosol] + L-Methionine [periplasm] + ATP [cytosol] -> H+ [cytosol] + ADP [cytosol] + Phosphate [cytosol] + L-Methionine [cytosol]
   Genes: EcE24377A_0205 and EcE24377A_0206 and EcE24377A_0204

190. Mannitol transport via PEP:Pyr PTS (periplasm) (MNLptspp)
   D-Mannitol [periplasm] + Phosphoenolpyruvate [cytosol] -> D-Mannitol 1-phosphate [cytosol] + Pyruvate [cytosol]
   Genes: EcE24377A_4098 and EcE24377A_2702 and EcE24377A_2703

191. Manganese (Mn+2) transport in via proton symport (periplasm) (MNt2pp)
   H+ [periplasm] + Mn2+ [periplasm] -> H+ [cytosol] + Mn2+ [cytosol]
   Genes: EcE24377A_2682

192. Methanesulfonate transport via ABC system (periplasm) (MSO3abcpp)
   H2O [cytosol] + ATP [cytosol] + methanesulfonate [periplasm] -> H+ [cytosol] + ADP [cytosol] + Phosphate [cytosol] + methanesulfonate [cytosol]
   Genes: EcE24377A_1051 and EcE24377A_1035 and EcE24377A_1036

193. Nicotinic acid uptake (periplasm) (NACtpp)
   Nicotinate [periplasm] -> Nicotinate [cytosol]

194. NMN permease (periplasm) (NMNPtpp)
   NMN [periplasm] -> NMN [cytosol]
   Genes: EcE24377A_0779

195. NMN transport via NMN glycohydrolase (periplasm) (NMNt7pp), EC 3.2.2.14
   NMN [periplasm] + H2O [cytosol] -> H+ [cytosol] + alpha-D-Ribose 5-phosphate [cytosol] + Nicotinamide [cytosol]

196. Orotate transport via proton symport (2 H) (periplasm) (OROTt2_2pp)
   2 H+ [periplasm] + Orotate [periplasm] -> Orotate [cytosol] + 2 H+ [cytosol]
   Genes: EcE24377A_4016

197. Phosphatidate transport via ABC system (n-C12:0, periplasm) (PA120abcpp)
   H2O [cytosol] + 1,2-didodecanoyl-sn-glycerol 3-phosphate [cytosol] + ATP [cytosol] -> H+ [cytosol] + 1,2-didodecanoyl-sn-glycerol 3-phosphate [periplasm] + Phosphate [cytosol] + ADP [cytosol]
   Genes: EcE24377A_1012

198. Phosphatidate transport via ABC system (n-C14:0, periplasm) (PA140abcpp)
   1,2-ditetradecanoyl-sn-glycerol 3-phosphate [cytosol] + H2O [cytosol] + ATP [cytosol] -> H+ [cytosol] + Phosphate [cytosol] + 1,2-ditetradecanoyl-sn-glycerol 3-phosphate [periplasm] + ADP [cytosol]
   Genes: EcE24377A_1012

199. Phosphatidate transport via ABC system (n-C14:1, periplasm) (PA141abcpp)
   1,2-ditetradec-7-enoyl-sn-glycerol 3-phosphate [cytosol] + H2O [cytosol] + ATP [cytosol] -> 1,2-ditetradec-7-enoyl-sn-glycerol 3-phosphate [periplasm] + ADP [cytosol] + Phosphate [cytosol] + H+ [cytosol]
   Genes: EcE24377A_1012

200. Phosphatidate transport via ABC system (n-C16:0, periplasm) (PA160abcpp)
   H2O [cytosol] + 1,2-dihexadecanoyl-sn-glycerol 3-phosphate [cytosol] + ATP [cytosol] -> 1,2-dihexadecanoyl-sn-glycerol 3-phosphate [periplasm] + H+ [cytosol] + Phosphate [cytosol] + ADP [cytosol]
   Genes: EcE24377A_1012

201. Phosphatidate transport via ABC system (n-C16:1, periplasm) (PA161abcpp)
   1,2-dihexadec-9-enoyl-sn-glycerol 3-phosphate [cytosol] + H2O [cytosol] + ATP [cytosol] -> 1,2-dihexadec-9-enoyl-sn-glycerol 3-phosphate [periplasm] + H+ [cytosol] + Phosphate [cytosol] + ADP [cytosol]
   Genes: EcE24377A_1012

202. Phosphatidate transport via ABC system (n-C18:0, periplasm) (PA180abcpp)
   H2O [cytosol] + ATP [cytosol] + 1,2-dioctadecanoyl-sn-glycerol 3-phosphate [cytosol] -> H+ [cytosol] + 1,2-dioctadecanoyl-sn-glycerol 3-phosphate [periplasm] + Phosphate [cytosol] + ADP [cytosol]
   Genes: EcE24377A_1012

203. Phosphatidate transport via ABC system (n-C18:1, periplasm) (PA181abcpp)
   ATP [cytosol] + 1,2-dioctadec-11-enoyl-sn-glycerol 3-phosphate [cytosol] + H2O [cytosol] -> H+ [cytosol] + Phosphate [cytosol] + 1,2-dioctadec-11-enoyl-sn-glycerol 3-phosphate [periplasm] + ADP [cytosol]
   Genes: EcE24377A_1012

204. Phenylacetaldehyde reversible transport via proton symport (periplasm) (PACALDt2rpp)
   H+ [periplasm] + Phenylacetaldehyde [periplasm] <-> H+ [cytosol] + Phenylacetaldehyde [cytosol]

205. Phosphatidylethanolamine transport via ABC system (n-C12:0, periplasm) (PE120abcpp)
   H2O [cytosol] + ATP [cytosol] + phosphatidylethanolamine (didodecanoyl, n-C12:0) [cytosol] -> phosphatidylethanolamine (didodecanoyl, n-C12:0) [periplasm] + H+ [cytosol] + ADP [cytosol] + Phosphate [cytosol]
   Genes: EcE24377A_1012

206. Phosphatidylethanolamine transport via ABC system (n-C14:0, periplasm) (PE140abcpp)
   phosphatidylethanolamine (ditetradecanoyl, n-C14:0) [cytosol] + H2O [cytosol] + ATP [cytosol] -> H+ [cytosol] + phosphatidylethanolamine (ditetradecanoyl, n-C14:0) [periplasm] + ADP [cytosol] + Phosphate [cytosol]
   Genes: EcE24377A_1012

207. Phosphatidylethanolamine transport via ABC system (n-C14:1, periplasm) (PE141abcpp)
   H2O [cytosol] + ATP [cytosol] + phosphatidylethanolamine (ditetradec-7-enoyl, n-C14:1) [cytosol] -> H+ [cytosol] + phosphatidylethanolamine (ditetradec-7-enoyl, n-C14:1) [periplasm] + Phosphate [cytosol] + ADP [cytosol]
   Genes: EcE24377A_1012

208. Phosphatidylethanolamine transport via ABC system (n-C16:0, periplasm) (PE160abcpp)
   H2O [cytosol] + phosphatidylethanolamine (dihexadecanoyl, n-C16:0) [cytosol] + ATP [cytosol] -> H+ [cytosol] + Phosphate [cytosol] + ADP [cytosol] + phosphatidylethanolamine (dihexadecanoyl, n-C16:0) [periplasm]
   Genes: EcE24377A_1012

209. Phosphatidylethanolamine transport via ABC system (n-C16:1, periplasm) (PE161abcpp)
   H2O [cytosol] + phosphatidylethanolamine (dihexadec-9enoyl, n-C16:1) [cytosol] + ATP [cytosol] -> H+ [cytosol] + phosphatidylethanolamine (dihexadec-9enoyl, n-C16:1) [periplasm] + ADP [cytosol] + Phosphate [cytosol]
   Genes: EcE24377A_1012

210. Phosphatidylethanolamine transport via ABC system (n-C18:0, periplasm) (PE180abcpp)
   phosphatidylethanolamine (dioctadecanoyl, n-C18:0) [cytosol] + H2O [cytosol] + ATP [cytosol] -> H+ [cytosol] + Phosphate [cytosol] + phosphatidylethanolamine (dioctadecanoyl, n-C18:0) [periplasm] + ADP [cytosol]
   Genes: EcE24377A_1012

211. Phosphatidylethanolamine transport via ABC system (n-C18:1, periplasm) (PE181abcpp)
   H2O [cytosol] + ATP [cytosol] + phosphatidylethanolamine (dioctadec-11-enoyl, n-C18:1) [cytosol] -> phosphatidylethanolamine (dioctadec-11-enoyl, n-C18:1) [periplasm] + H+ [cytosol] + Phosphate [cytosol] + ADP [cytosol]
   Genes: EcE24377A_1012

212. Phosphatidylglycerol transport via ABC system (n-C12:0, periplasm) (PG120abcpp)
   H2O [cytosol] + ATP [cytosol] + Phosphatidylglycerol (didodecanoyl, n-C12:0) [cytosol] -> H+ [cytosol] + Phosphatidylglycerol (didodecanoyl, n-C12:0) [periplasm] + ADP [cytosol] + Phosphate [cytosol]
   Genes: EcE24377A_1012

213. Phosphatidylglycerol transport via ABC system (n-C14:0, periplasm) (PG140abcpp)
   Phosphatidylglycerol (ditetradecanoyl, n-C14:0) [cytosol] + H2O [cytosol] + ATP [cytosol] -> H+ [cytosol] + Phosphatidylglycerol (ditetradecanoyl, n-C14:0) [periplasm] + Phosphate [cytosol] + ADP [cytosol]
   Genes: EcE24377A_1012

214. Phosphatidylglycerol transport via ABC system (n-C14:1, periplasm) (PG141abcpp)
   Phosphatidylglycerol (ditetradec-7-enoyl, n-C14:1) [cytosol] + H2O [cytosol] + ATP [cytosol] -> H+ [cytosol] + Phosphatidylglycerol (ditetradec-7-enoyl, n-C14:1) [periplasm] + ADP [cytosol] + Phosphate [cytosol]
   Genes: EcE24377A_1012

215. Phosphatidylglycerol transport via ABC system (n-C16:0, periplasm) (PG160abcpp)
   ATP [cytosol] + H2O [cytosol] + Phosphatidylglycerol (dihexadecanoyl, n-C16:0) [cytosol] -> H+ [cytosol] + Phosphate [cytosol] + Phosphatidylglycerol (dihexadecanoyl, n-C16:0) [periplasm] + ADP [cytosol]
   Genes: EcE24377A_1012

216. Phosphatidylglycerol transport via ABC system (n-C16:1, periplasm) (PG161abcpp)
   Phosphatidylglycerol (dihexadec-9-enoyl, n-C16:1) [cytosol] + H2O [cytosol] + ATP [cytosol] -> H+ [cytosol] + Phosphatidylglycerol (dihexadec-9-enoyl, n-C16:1) [periplasm] + ADP [cytosol] + Phosphate [cytosol]
   Genes: EcE24377A_1012

217. Phosphatidylglycerol transport via ABC system (n-C18:0, periplasm) (PG180abcpp)
   H2O [cytosol] + ATP [cytosol] + Phosphatidylglycerol (dioctadecanoyl, n-C18:0) [cytosol] -> H+ [cytosol] + Phosphate [cytosol] + Phosphatidylglycerol (dioctadecanoyl, n-C18:0) [periplasm] + ADP [cytosol]
   Genes: EcE24377A_1012

218. Phosphatidylglycerol transport via ABC system (n-C18:1, periplasm) (PG181abcpp)
   H2O [cytosol] + Phosphatidylglycerol (dioctadec-11-enoyl, n-C18:1) [cytosol] + ATP [cytosol] -> Phosphatidylglycerol (dioctadec-11-enoyl, n-C18:1) [periplasm] + Phosphate [cytosol] + ADP [cytosol] + H+ [cytosol]
   Genes: EcE24377A_1012

219. Phosphatidylglycerophosphate transport via ABC system (n-C12:0, periplasm) (PGP120abcpp)
   H2O [cytosol] + Phosphatidylglycerophosphate (didodecanoyl, n-C12:0) [cytosol] + ATP [cytosol] -> H+ [cytosol] + Phosphate [cytosol] + Phosphatidylglycerophosphate (didodecanoyl, n-C12:0) [periplasm] + ADP [cytosol]
   Genes: EcE24377A_1012

220. Phosphatidylglycerophosphate transport via ABC system (n-C14:0, periplasm) (PGP140abcpp)
   Phosphatidylglycerophosphate (ditetradecanoyl, n-C14:0) [cytosol] + H2O [cytosol] + ATP [cytosol] -> H+ [cytosol] + Phosphate [cytosol] + Phosphatidylglycerophosphate (ditetradecanoyl, n-C14:0) [periplasm] + ADP [cytosol]
   Genes: EcE24377A_1012

221. Phosphatidylglycerophosphate transport via ABC system (n-C14:1, periplasm) (PGP141abcpp)
   Phosphatidylglycerophosphate (ditetradec-7-enoyl, n-C14:1) [cytosol] + H2O [cytosol] + ATP [cytosol] -> H+ [cytosol] + Phosphate [cytosol] + Phosphatidylglycerophosphate (ditetradec-7-enoyl, n-C14:1) [periplasm] + ADP [cytosol]
   Genes: EcE24377A_1012

222. Phosphatidylglycerophosphate transport via ABC system (n-C16:0, periplasm) (PGP160abcpp)
   ATP [cytosol] + H2O [cytosol] + Phosphatidylglycerophosphate (dihexadecanoyl, n-C16:0) [cytosol] -> H+ [cytosol] + Phosphate [cytosol] + ADP [cytosol] + Phosphatidylglycerophosphate (dihexadecanoyl, n-C16:0) [periplasm]
   Genes: EcE24377A_1012

223. Phosphatidylglycerophosphate transport via ABC system (n-C16:1, periplasm) (PGP161abcpp)
   Phosphatidylglycerophosphate (dihexadec-9-enoyl, n-C16:1) [cytosol] + H2O [cytosol] + ATP [cytosol] -> H+ [cytosol] + Phosphate [cytosol] + Phosphatidylglycerophosphate (dihexadec-9-enoyl, n-C16:1) [periplasm] + ADP [cytosol]
   Genes: EcE24377A_1012

224. Phosphatidylglycerophosphate transport via ABC system (n-C18:0, periplasm) (PGP180abcpp)
   H2O [cytosol] + Phosphatidylglycerophosphate (dioctadecanoyl, n-C18:0) [cytosol] + ATP [cytosol] -> H+ [cytosol] + Phosphatidylglycerophosphate (dioctadecanoyl, n-C18:0) [periplasm] + ADP [cytosol] + Phosphate [cytosol]
   Genes: EcE24377A_1012

225. Phosphatidylglycerophosphate transport via ABC system (n-C18:1, periplasm) (PGP181abcpp)
   H2O [cytosol] + Phosphatidylglycerophosphate (dioctadec-11-enoyl, n-C18:1) [cytosol] + ATP [cytosol] -> H+ [cytosol] + Phosphate [cytosol] + Phosphatidylglycerophosphate (dioctadec-11-enoyl, n-C18:1) [periplasm] + ADP [cytosol]
   Genes: EcE24377A_1012

226. Protoheme transport via ABC system (periplasm) (PHEMEabcpp), EC 3.6.3.41
   H2O [cytosol] + Protoheme [cytosol] + ATP [cytosol] -> Protoheme [periplasm] + H+ [cytosol] + Phosphate [cytosol] + ADP [cytosol]
   Genes: EcE24377A_2500 and EcE24377A_2499 and EcE24377A_2498 and EcE24377A_2497 and EcE24377A_2496

227. L-phenylalanine reversible transport via proton symport (periplasm) (PHEt2rpp)
   L-Phenylalanine [periplasm] + H+ [periplasm] <-> H+ [cytosol] + L-Phenylalanine [cytosol]
   Genes: EcE24377A_1653 or EcE24377A_0114 or EcE24377A_0594

228. Pantothenate sodium symporter (periplasm) (PNTOt4pp)
   Sodium [periplasm] + (R)-Pantothenate [periplasm] -> (R)-Pantothenate [cytosol] + Sodium [cytosol]
   Genes: EcE24377A_3742

229. Propanal transport via channel (periplasm) (PPALtpp)
   Propanal [cytosol] <-> Propanal [periplasm]

230. Na+/Propionate symporter (periplasm) (PPAt4pp)
   Propionate (n-C3:0) [periplasm] + Sodium [periplasm] -> Propionate (n-C3:0) [cytosol] + Sodium [cytosol]
   Genes: EcE24377A_1135

231. 3-phenylpropionate transport via proton symport, reversible (periplasm) (PPPNt2rpp)
   H+ [periplasm] + Phenylpropanoate [periplasm] <-> Phenylpropanoate [cytosol] + H+ [cytosol]
   Genes: EcE24377A_2820

232. L-Prolinylglycine (Pro-Gly) transport via ABC system (periplasm) (PROGLYabcpp)
   L-Prolinylglycine [periplasm] + H2O [cytosol] + ATP [cytosol] -> L-Prolinylglycine [cytosol] + ADP [cytosol] + Phosphate [cytosol] + H+ [cytosol]
   Genes: EcE24377A_4037 and EcE24377A_4035 and EcE24377A_4034 and EcE24377A_4033 and EcE24377A_4032

233. L-proline transport via ABC system (periplasm) (PROabcpp)
   H2O [cytosol] + L-Proline [periplasm] + ATP [cytosol] -> L-Proline [cytosol] + H+ [cytosol] + Phosphate [cytosol] + ADP [cytosol]
   Genes: EcE24377A_2958 and EcE24377A_2959 and EcE24377A_2960

234. L-proline reversible transport via proton symport (periplasm) (PROt2rpp)
   H+ [periplasm] + L-Proline [periplasm] <-> L-Proline [cytosol] + H+ [cytosol]
   Genes: EcE24377A_4665

235. Na+/Proline-L symporter (periplasm) (PROt4pp)
   L-Proline [periplasm] + Sodium [periplasm] -> L-Proline [cytosol] + Sodium [cytosol]
   Genes: EcE24377A_1135

236. Psicoselysine transport via proton symport (periplasm) (PSCLYSt2pp)
   H+ [periplasm] + psicoselysine [periplasm] -> H+ [cytosol] + psicoselysine [cytosol]
   Genes: EcE24377A_3840

237. Putrescine transport via ABC system (periplasm) (PTRCabcpp), EC 3.6.3.31
   Putrescine [periplasm] + H2O [cytosol] + ATP [cytosol] -> H+ [cytosol] + ADP [cytosol] + Phosphate [cytosol] + Putrescine [cytosol]
   Genes: (EcE24377A_0926 and EcE24377A_0927 and EcE24377A_0928 and EcE24377A_0929) or (EcE24377A_1289 and EcE24377A_1288 and EcE24377A_1247 and EcE24377A_1246) or (EcE24377A_1619 and EcE24377A_1620 and EcE24377A_1621 and EcE24377A_1622)

238. Putrescine/ornithine antiporter (periplasm) (PTRCORNt7pp)
   Ornithine [cytosol] + Putrescine [periplasm] <-> Putrescine [cytosol] + Ornithine [periplasm]
   Genes: EcE24377A_0717

239. Arginine/ornithine antiporter (periplasm) (ARGORNt7pp)
   Ornithine [cytosol] + L-Arginine [periplasm] <-> L-Arginine [cytosol] + Ornithine [periplasm]
   Genes: EcE24377A_1813

240. Arginine/agmatine antiport (periplasm) (ARGAGMt7pp)
   Agmatine [cytosol] + L-Arginine [periplasm] <-> L-Arginine [cytosol] + Agmatine [periplasm]
   Genes: EcE24377A_4669

241. L-arginine transport out via proton antiport (cytoplasm to periplasm) (ARGt3pp)
   H+ [periplasm] + L-Arginine [cytosol] -> H+ [cytosol] + L-Arginine [periplasm]
   Genes: EcE24377A_3250

242. L-arginine transport via ABC system (periplasm) (ARGabcpp), EC 3.6.3.21
   L-Arginine [periplasm] + H2O [cytosol] + ATP [cytosol] -> H+ [cytosol] + L-Arginine [cytosol] + Phosphate [cytosol] + ADP [cytosol]
   Genes: (EcE24377A_2604 and EcE24377A_2601 and EcE24377A_2600 and EcE24377A_2602) or (EcE24377A_0936 and EcE24377A_0932 and EcE24377A_0934 and EcE24377A_0937 and EcE24377A_0935)

243. Ornithine transport via ABC system (periplasm) (ORNabcpp), EC 3.6.3.21
   H2O [cytosol] + ATP [cytosol] + Ornithine [periplasm] -> H+ [cytosol] + ADP [cytosol] + Phosphate [cytosol] + Ornithine [cytosol]
   Genes: EcE24377A_2604 and EcE24377A_2601 and EcE24377A_2600 and EcE24377A_2602

244. Putrescine transport in via proton symport (PTRCt2pp)
   H+ [periplasm] + Putrescine [periplasm] -> H+ [cytosol] + Putrescine [cytosol]
   Genes: EcE24377A_1505 or EcE24377A_0717

245. Pyridoxamine import (PYDAMtpp)
   Pyridoxamine [periplasm] -> Pyridoxamine [cytosol]

246. Pyridoxine import (PYDXNtpp)
   Pyridoxine [periplasm] -> Pyridoxine [cytosol]

247. Pyridoxal import (PYDXtpp)
   Pyridoxal [periplasm] -> Pyridoxal [cytosol]

248. Quinate transport (periplasm) (QUIN2tpp)
   Quinate [periplasm] <-> Quinate [cytosol]

249. D-ribose transport via ABC system (periplasm) (RIBabcpp), EC 3.6.3.17
   H2O [cytosol] + D-Ribose [periplasm] + ATP [cytosol] -> D-Ribose [cytosol] + H+ [cytosol] + Phosphate [cytosol] + ADP [cytosol]
   Genes: (EcE24377A_4800 and EcE24377A_4797 and EcE24377A_4798 and EcE24377A_4799) or (EcE24377A_4265 and EcE24377A_4267 and EcE24377A_4266 and EcE24377A_4264)

250. L-rhamnose transport via proton symport (periplasm) (RMNtpp)
   L-Rhamnose [periplasm] + H+ [periplasm] -> L-Rhamnose [cytosol] + H+ [cytosol]
   Genes: EcE24377A_4438

251. D-sorbitol transport via PEP:Pyr PTS (periplasm) (SBTptspp)
   D-Sorbitol [periplasm] + Phosphoenolpyruvate [cytosol] -> Pyruvate [cytosol] + D-Sorbitol 6-phosphate [cytosol]
   Genes: EcE24377A_2702 and EcE24377A_2703 and EcE24377A_2986 and EcE24377A_2988 and EcE24377A_2987

252. L-serine reversible transport via proton symport (periplasm) (SERt2rpp)
   H+ [periplasm] + L-Serine [periplasm] <-> L-Serine [cytosol] + H+ [cytosol]
   Genes: EcE24377A_3101 or EcE24377A_3590

253. L-serine via sodium symport (periplasm) (SERt4pp)
   Sodium [periplasm] + L-Serine [periplasm] -> L-Serine [cytosol] + Sodium [cytosol]
   Genes: EcE24377A_3557

254. Shikimate transport in via proton symport (periplasm) (SKMt2pp)
   H+ [periplasm] + Shikimate [periplasm] -> H+ [cytosol] + Shikimate [cytosol]
   Genes: EcE24377A_2263

255. Sucrose transport via PEP:Pyr  (periplasm) (SUCptspp)
   Phosphoenolpyruvate [cytosol] + Sucrose [periplasm] -> Pyruvate [cytosol] + Sucrose 6-phosphate [cytosol]
   Genes: EcE24377A_2704 and EcE24377A_2715 and EcE24377A_2702 and EcE24377A_2703

256. Sulfoacetate transport via ABC system (periplasm) (SULFACabcpp)
   H2O [cytosol] + ATP [cytosol] + sulfoacetate [periplasm] -> H+ [cytosol] + sulfoacetate [cytosol] + Phosphate [cytosol] + ADP [cytosol]
   Genes: EcE24377A_1051 and EcE24377A_1035 and EcE24377A_1036

257. Thiol:disulfide reductase (DsbC) (TDSR1)
   fused thiol:disulfide interchange protein (reduced) [cytosol] + protein disulfide isomerase II (oxidized) [periplasm] -> protein disulfide isomerase II (reduced) [periplasm] + fused thiol:disulfide interchange protein (oxidized) [cytosol]
   Genes: EcE24377A_3219 and EcE24377A_4691

258. Thiol:disulfide reductase (DsbG) (TDSR2)
   fused thiol:disulfide interchange protein (reduced) [cytosol] + periplasmic disulfide isomerase/thiol-disulphide oxidase (oxidized) [periplasm] -> fused thiol:disulfide interchange protein (oxidized) [cytosol] + periplasmic disulfide isomerase/thiol-disulphide oxidase (reduced) [periplasm]
   Genes: EcE24377A_4691 and EcE24377A_0625

259. Thymidine transport in via proton symport (periplasm) (THMDt2pp)
   H+ [periplasm] + Thymidine [periplasm] -> H+ [cytosol] + Thymidine [cytosol]
   Genes: EcE24377A_2683 or EcE24377A_3310

260. Thiamine transport via ABC system (periplasm) (THMabcpp)
   Thiamin [periplasm] + H2O [cytosol] + ATP [cytosol] -> H+ [cytosol] + Phosphate [cytosol] + ADP [cytosol] + Thiamin [cytosol]
   Genes: EcE24377A_0070 and EcE24377A_0069 and EcE24377A_0068

261. Thymine transport out via proton antiport (periplasm) (THYMt3pp)
   Thymine [cytosol] + H+ [periplasm] -> H+ [cytosol] + Thymine [periplasm]

262. Trehalose transport via PEP:Pyr PTS (periplasm) (TREptspp), EC 2.7.1.69
   Trehalose [periplasm] + Phosphoenolpyruvate [cytosol] -> alpha,alpha'-Trehalose 6-phosphate [cytosol] + Pyruvate [cytosol]
   Genes: EcE24377A_2704 and EcE24377A_2702 and EcE24377A_2703 and EcE24377A_4812

263. L-tryptophan reversible transport via proton symport (periplasm) (TRPt2rpp)
   H+ [periplasm] + L-Tryptophan [periplasm] <-> H+ [cytosol] + L-Tryptophan [cytosol]
   Genes: EcE24377A_3643 or EcE24377A_4218 or EcE24377A_1653 or EcE24377A_0114

264. L-tyrosine reversible transport via proton symport (periplasm) (TYRt2rpp)
   L-Tyrosine [periplasm] + H+ [periplasm] <-> H+ [cytosol] + L-Tyrosine [cytosol]
   Genes: EcE24377A_1653 or EcE24377A_2140 or EcE24377A_0114 or EcE24377A_0594

265. Uracil transport in via proton symport (periplasm) (URAt2pp)
   H+ [periplasm] + Uracil [periplasm] -> H+ [cytosol] + Uracil [cytosol]
   Genes: EcE24377A_2780

266. URAt2rpp
   H+ [periplasm] + Uracil [periplasm] <-> Uracil [cytosol] + H+ [cytosol]
   Genes: EcE24377A_1124

267. Urea transport via facilitate diffusion (periplasm) (UREAtpp)
   Urea [periplasm] <-> Urea [cytosol]
   Genes: EcE24377A_4461

268. Uridine transport in via proton symport (periplasm) (URIt2pp)
   Uridine [periplasm] + H+ [periplasm] -> Uridine [cytosol] + H+ [cytosol]
   Genes: EcE24377A_2683 or EcE24377A_3310

269. L-valine transport via ABC system (periplasm) (VALabcpp)
   L-Valine [periplasm] + H2O [cytosol] + ATP [cytosol] -> H+ [cytosol] + L-Valine [cytosol] + Phosphate [cytosol] + ADP [cytosol]
   Genes: EcE24377A_3933 and EcE24377A_3934 and EcE24377A_3936 and EcE24377A_3942 and EcE24377A_3935

270. L-valine reversible transport via proton symport (periplasm) (VALt2rpp)
   H+ [periplasm] + L-Valine [periplasm] <-> H+ [cytosol] + L-Valine [cytosol]
   Genes: EcE24377A_0431 or (EcE24377A_2966 and EcE24377A_2965)

271. Xanthine transport in via proton symport (periplasm) (XANt2pp)
   H+ [periplasm] + Xanthine [periplasm] -> H+ [cytosol] + Xanthine [cytosol]
   Genes: EcE24377A_4158 or EcE24377A_3208

272. Xanthine reversible transport (periplasm) (XANtpp)
   Xanthine [periplasm] <-> Xanthine [cytosol]

273. L-xylulose transport in via proton symport (periplasm) (XYLUt2pp)
   H+ [periplasm] + L-Xylulose [periplasm] -> L-Xylulose [cytosol] + H+ [cytosol]
   Genes: EcE24377A_4074 and EcE24377A_4075 and EcE24377A_4076

274. D-xylose transport via ABC system (periplasm) (XYLabcpp)
   D-Xylose [periplasm] + H2O [cytosol] + ATP [cytosol] -> H+ [cytosol] + Phosphate [cytosol] + ADP [cytosol] + D-Xylose [cytosol]
   Genes: EcE24377A_4062 and EcE24377A_4063 and EcE24377A_4064

275. D-xylose transport in via proton symport (periplasm) (XYLt2pp)
   D-Xylose [periplasm] + H+ [periplasm] -> H+ [cytosol] + D-Xylose [cytosol]
   Genes: EcE24377A_4582

276. Hexanoate transport via proton symport, reversible (periplasm) (HEXt2rpp)
   Hexanoate (n-C6:0) [periplasm] + H+ [periplasm] <-> Hexanoate (n-C6:0) [cytosol] + H+ [cytosol]

277. 4-hydroxy-L-threonine transport (4HTHRtrpp)
   H+ [periplasm] + 4-Hydroxy-L-threonine [periplasm] <-> H+ [cytosol] + 4-Hydroxy-L-threonine [cytosol]
   Genes: EcE24377A_3590

278. 1-deoxy-d-xyluose transport (DXYLUDtpp)
   H+ [periplasm] + 1-deoxy-D-xylulose [periplasm] -> 1-deoxy-D-xylulose [cytosol] + H+ [cytosol]

279. N-Acetyl-D-galactosamine transport via PEP:Pyr PTS  (periplasm) (ACGALptspp)
   N-Acetyl-D-galactosamine [periplasm] + Phosphoenolpyruvate [cytosol] -> N Acetyl D galactosamine 6 phosphate [cytosol] + Pyruvate [cytosol]
   Genes: EcE24377A_3613 and EcE24377A_3614 and EcE24377A_3615 and EcE24377A_3616 and EcE24377A_3617

280. L-arabinose transport via ABC system (periplasm) (ARBabcpp), EC 3.6.3.17
   L-Arabinose [periplasm] + H2O [cytosol] + ATP [cytosol] -> H+ [cytosol] + ADP [cytosol] + Phosphate [cytosol] + L-Arabinose [cytosol]
   Genes: EcE24377A_2132 and EcE24377A_2131 and EcE24377A_2130

281. L-arabinose transport via proton symport (periplasm) (ARBt2rpp)
   H+ [periplasm] + L-Arabinose [periplasm] <-> H+ [cytosol] + L-Arabinose [cytosol]
   Genes: EcE24377A_3162

282. L-arabinose transport via proton antiport (periplasm) (ARBt3ipp)
   L-Arabinose [cytosol] + H+ [periplasm] -> L-Arabinose [periplasm] + H+ [cytosol]
   Genes: EcE24377A_1730

283. Lysine/Cadaverine antiporter (periplasm) (CADVtpp)
   H+ [periplasm] + L-Lysine [periplasm] + 1,5-Diaminopentane [cytosol] -> L-Lysine [cytosol] + 1,5-Diaminopentane [periplasm] + H+ [cytosol]
   Genes: EcE24377A_4687

284. L-lysine transport out via proton antiport (cytoplasm to periplasm) (LYSt3pp)
   L-Lysine [cytosol] + H+ [periplasm] -> H+ [cytosol] + L-Lysine [periplasm]
   Genes: EcE24377A_3250

285. L-lysine transport via ABC system (periplasm) (LYSabcpp), EC 3.6.3.21
   ATP [cytosol] + H2O [cytosol] + L-Lysine [periplasm] -> H+ [cytosol] + L-Lysine [cytosol] + Phosphate [cytosol] + ADP [cytosol]
   Genes: EcE24377A_2604 and EcE24377A_2601 and EcE24377A_2600 and EcE24377A_2602

286. L-lysine transport in via proton symport (periplasm) (LYSt2pp)
   L-Lysine [periplasm] + H+ [periplasm] -> H+ [cytosol] + L-Lysine [cytosol]
   Genes: EcE24377A_2453

287. Citrate transport out via proton antiport (periplasm) (CITt3pp)
   Citrate [cytosol] + H+ [periplasm] -> H+ [cytosol] + Citrate [periplasm]

288. Citrate transport via succinate antiport (periplasm) (CITt7pp)
   Citrate [periplasm] + Succinate [cytosol] -> Citrate [cytosol] + Succinate [periplasm]
   Genes: EcE24377A_0634

289. Succinate transport via proton symport (2 H) (periplasm) (SUCCt2_2pp)
   2 H+ [periplasm] + Succinate [periplasm] -> Succinate [cytosol] + 2 H+ [cytosol]
   Genes: EcE24377A_4016

290. Succinate:aspartate antiporter (periplasm) (SUCASPtpp)
   L-Aspartate [periplasm] + Succinate [cytosol] -> L-Aspartate [cytosol] + Succinate [periplasm]
   Genes: EcE24377A_4693 or EcE24377A_0644 Closed in the default model.

291. Succintate transport via proton symport (3 H) (periplasm) (SUCCt2_3pp)
   Succinate [periplasm] + 3 H+ [periplasm] -> 3 H+ [cytosol] + Succinate [cytosol]
   Genes: EcE24377A_4693

292. Succinate transport out via proton antiport (periplasm) (SUCCt3pp)
   H+ [periplasm] + Succinate [cytosol] -> H+ [cytosol] + Succinate [periplasm]

293. Tartrate/succinate antiporter (periplasm) (TARTRt7pp)
   L-tartrate [periplasm] + Succinate [cytosol] <-> L-tartrate [cytosol] + Succinate [periplasm]
   Genes: EcE24377A_3527

294. Succinate:fumarate antiporter (periplasm) (SUCFUMtpp)
   Succinate [cytosol] + Fumarate [periplasm] -> Succinate [periplasm] + Fumarate [cytosol]
   Genes: EcE24377A_0644 or EcE24377A_4693 Closed in the default model.

295. Succinate:malate antiporter (periplasm) (SUCMALtpp)
   Succinate [cytosol] + L-Malate [periplasm] -> L-Malate [cytosol] + Succinate [periplasm]
   Genes: EcE24377A_4693 or EcE24377A_0644 Closed in the default model.

296. L-malate transport out via proton antiport (periplasm) (MALt3pp)
   L-Malate [cytosol] + H+ [periplasm] -> H+ [cytosol] + L-Malate [periplasm]

297. Malate transport via proton symport (2 H) (periplasm) (MALt2_2pp)
   2 H+ [periplasm] + L-Malate [periplasm] -> 2 H+ [cytosol] + L-Malate [cytosol]
   Genes: EcE24377A_4016

298. Malate transport via proton symport (3 H) (periplasm) (MALt2_3pp)
   3 H+ [periplasm] + L-Malate [periplasm] -> L-Malate [cytosol] + 3 H+ [cytosol]
   Genes: EcE24377A_4693

299. D-carnitine transport via ABC system (periplasm) (CRNDabcpp)
   D-Carnitine [periplasm] + H2O [cytosol] + ATP [cytosol] -> ADP [cytosol] + Phosphate [cytosol] + D-Carnitine [cytosol] + H+ [cytosol]
   Genes: EcE24377A_2958 and EcE24377A_2959 and EcE24377A_2960

300. D-carnitine outward transport (H+ antiport) (CRNDt2rpp)
   H+ [periplasm] + D-Carnitine [periplasm] <-> D-Carnitine [cytosol] + H+ [cytosol]
   Genes: EcE24377A_4665

301. L-carnitine/D-carnitine antiporter (periplasm) (CRNt8pp)
   L-Carnitine [periplasm] + D-Carnitine [cytosol] -> D-Carnitine [periplasm] + L-Carnitine [cytosol]
   Genes: EcE24377A_0042

302. L-cysteine export via ABC system (cytoplasm to periplasm) (CYSabc2pp), EC 3.6.3.21
   ATP [cytosol] + H2O [cytosol] + L-Cysteine [cytosol] -> H+ [cytosol] + ADP [cytosol] + Phosphate [cytosol] + L-Cysteine [periplasm]
   Genes: EcE24377A_0959 and EcE24377A_0960

303. L-cysteine uptake via ABC system (periplasm) (CYSabcpp), EC 3.6.3.21
   H2O [cytosol] + ATP [cytosol] + L-Cysteine [periplasm] -> H+ [cytosol] + ADP [cytosol] + Phosphate [cytosol] + L-Cysteine [cytosol]

304. L-cysteine export via facilitated transport (CYStpp)
   L-Cysteine [cytosol] -> L-Cysteine [periplasm]
   Genes: EcE24377A_2865 or EcE24377A_1741

305. Formate transport via proton symport (uptake only, periplasm) (FORt2pp)
   H+ [periplasm] + Formate [periplasm] -> Formate [cytosol] + H+ [cytosol]
   Genes: EcE24377A_1001 or EcE24377A_2774

306. Formate transport via diffusion (cytoplasm to periplasm) (FORtppi)
   Formate [cytosol] -> Formate [periplasm]
   Genes: EcE24377A_1001 or EcE24377A_2774

307. Glutathione export via ABC system (cytoplasm to periplasm) (GTHRDabc2pp)
   Reduced glutathione [cytosol] + H2O [cytosol] + ATP [cytosol] -> H+ [cytosol] + Phosphate [cytosol] + Reduced glutathione [periplasm] + ADP [cytosol]
   Genes: EcE24377A_0959 and EcE24377A_0960

308. Reduced glutathione via ABC system (periplasm) (GTHRDabcpp)
   H2O [cytosol] + Reduced glutathione [periplasm] + ATP [cytosol] -> Reduced glutathione [cytosol] + H+ [cytosol] + Phosphate [cytosol] + ADP [cytosol]
   Genes: EcE24377A_0900 and EcE24377A_0901 and EcE24377A_0902 and EcE24377A_0903

309. Lactose transport via proton aniport (periplasm) (LCTSt3ipp)
   Lactose [cytosol] + H+ [periplasm] -> H+ [cytosol] + Lactose [periplasm]
   Genes: EcE24377A_2468 or EcE24377A_0073 or EcE24377A_1730

310. Lactose transport via proton symport (periplasm) (LCTStpp)
   H+ [periplasm] + Lactose [periplasm] <-> H+ [cytosol] + Lactose [cytosol]
   Genes: EcE24377A_0367

311. Melibiose transport in via symport (periplasm) (MELIBt2pp)
   H+ [periplasm] + Melibiose [periplasm] -> H+ [cytosol] + Melibiose [cytosol]
   Genes: EcE24377A_4674

312. Melibiose transport in via antiport (periplasm) (MELIBt3ipp)
   H+ [periplasm] + Melibiose [cytosol] -> H+ [cytosol] + Melibiose [periplasm]
   Genes: EcE24377A_1730

313. Spermidine transport via ABC system (periplasm) (SPMDabcpp), EC 3.6.3.31
   ATP [cytosol] + H2O [cytosol] + Spermidine [periplasm] -> H+ [cytosol] + Spermidine [cytosol] + ADP [cytosol] + Phosphate [cytosol]
   Genes: (EcE24377A_1289 and EcE24377A_1288 and EcE24377A_1247 and EcE24377A_1246) or (EcE24377A_1619 and EcE24377A_1620 and EcE24377A_1621 and EcE24377A_1622)

314. Spermidine transport out via proton antiport (periplasm) (SPMDt3pp)
   Spermidine [cytosol] + H+ [periplasm] -> H+ [cytosol] + Spermidine [periplasm]
   Genes: EcE24377A_1806 and EcE24377A_1807

315. L-threonine transport via ABC system (periplasm) (THRabcpp)
   H2O [cytosol] + ATP [cytosol] + L-Threonine [periplasm] -> H+ [cytosol] + L-Threonine [cytosol] + ADP [cytosol] + Phosphate [cytosol]
   Genes: EcE24377A_3933 and EcE24377A_3934 and EcE24377A_3936 and EcE24377A_3942 and EcE24377A_3935

316. L-threonine efflux transport via proton antiport (periplasm) (THRt2pp)
   H+ [periplasm] + L-Threonine [cytosol] -> H+ [cytosol] + L-Threonine [periplasm]
   Genes: EcE24377A_0883 or EcE24377A_4344

317. L-threonine reversible transport via proton symport (periplasm) (THRt2rpp)
   H+ [periplasm] + L-Threonine [periplasm] <-> L-Threonine [cytosol] + H+ [cytosol]
   Genes: EcE24377A_3590

318. L-threonine  via sodium symport (periplasm) (THRt4pp)
   L-Threonine [periplasm] + Sodium [periplasm] -> L-Threonine [cytosol] + Sodium [cytosol]
   Genes: EcE24377A_3557

319. D-arabinose transport via proton antiport (periplasm) (DARBt3ipp)
   H+ [periplasm] + D-Arabinose [cytosol] -> H+ [cytosol] + D-Arabinose [periplasm]
   Genes: EcE24377A_1730

320. D-arabinose transport via proton symport (periplasm) (DARBt2rpp)
   D-Arabinose [periplasm] + H+ [periplasm] <-> H+ [cytosol] + D-Arabinose [cytosol]
   Genes: EcE24377A_3162

321. D-arabinose transport via ABC system (periplasm) (DARBabcpp)
   D-Arabinose [periplasm] + H2O [cytosol] + ATP [cytosol] -> H+ [cytosol] + D-Arabinose [cytosol] + ADP [cytosol] + Phosphate [cytosol]
   Genes: EcE24377A_2132 and EcE24377A_2131 and EcE24377A_2130